De Novo Triacylglycerol Biosynthesis TG(i-22:0/a-13:0/a-21:0) (SMP0041972, PW042876)

Organism: Homo sapiens
Category: Metabolic

Summary
A triglyceride (TG, triacylglycerol, TAG, or triacylglyceride) is an ester derived from glycerol and three fatty acids. Triglycerides are the main constituents of body fat in humans and other animals, as well as vegetable fat. They are also present in the blood to enable the bidirectional transference of adipose fat and blood glucose from the liver, and are a major component of human skin oils. (Wikipedia) De novo biosynthesis of triglycerides is also known as the phosphatidic acid pathway, and it is mainly associated with the liver and adipose tissue. All membrane-localized enzymes are coloured dark green in the image. First, dihydroxyacetone phosphate (or glycerone phosphate) from glycolysis is used by the cytosolic enzyme glycerol-3-phosphate dehydrogenase [NAD(+)] to synthesize sn-glycerol 3-phosphate. Second, the mitochondrial outer membrane enzyme glycerol-3-phosphate acyltransferase esterifies an acyl-group to the sn-1 position of sn-glycerol 3-phosphate to form 1-acyl-sn-glycerol 3-phosphate (lysophosphatidic acid or LPA). The next three steps are localized to the endoplasmic reticulum membrane. The enzyme 1-acyl-sn-glycerol-3-phosphate acyltransferase converts LPA into phosphatidic acid (1,2-diacyl-sn-glycerol 3-phosphate) by esterifying an acyl-group to the sn-2 position of the glycerol backbone. Next, magnesium-dependent phosphatidate phosphatase catalyzes the conversion of phosphatidic acid into diacylglycerol. Last, the enzyme diacylglycerol O-acyltransferase synthesizes triacylglycerol from diacylglycerol and a fatty acyl-CoA.

Reactions
1. NADH + Dihydroxyacetone phosphate + Hydrogen Ion => NAD + Glycerol 3-phosphate; enzyme: Glycerol-3-phosphate dehydrogenase [NAD(+)], cytoplasmic (GPD1)
2. Isodocosanoyl-CoA + Glycerol 3-phosphate => Coenzyme A + LPA(i-22:0/0:0); enzyme: Glycerol-3-phosphate acyltransferase 1, mitochondrial (GPAM)
3. Anteisotridecanoyl-CoA + LPA(i-22:0/0:0) => Coenzyme A + PA(i-22:0/a-13:0); enzyme: 1-acyl-sn-glycerol-3-phosphate acyltransferase alpha (AGPAT1)
4. PA(i-22:0/a-13:0) + Water => DG(i-22:0/a-13:0/0:0) + Phosphate; enzyme: Phosphatidate phosphatase LPIN1 (LPIN1)
5. Anteisoheneicosanoyl-CoA + DG(i-22:0/a-13:0/0:0) => Coenzyme A + TG(i-22:0/a-13:0/a-21:0); enzyme: Diacylglycerol O-acyltransferase 1 (DGAT1)

Linked pathways
Glycolysis via Dihydroxyacetone phosphate

Proteins
Glycerol-3-phosphate acyltransferase 1, mitochondrial (GPAM, Q9HCL2); Glycerol-3-phosphate dehydrogenase [NAD(+)], cytoplasmic (GPD1, P21695); 1-acyl-sn-glycerol-3-phosphate acyltransferase alpha (AGPAT1, Q99943); Diacylglycerol O-acyltransferase 1 (DGAT1, O75907); Phosphatidate phosphatase LPIN1 (LPIN1, Q14693)

Metabolites
Anteisoheneicosanoyl-CoA; Anteisotridecanoyl-CoA; Coenzyme A; DG(i-22:0/a-13:0/0:0); Dihydroxyacetone phosphate; Glycerol 3-phosphate; Hydrogen Ion; Isodocosanoyl-CoA; LPA(i-22:0/0:0); NAD; NADH; PA(i-22:0/a-13:0); Phosphate; TG(i-22:0/a-13:0/a-21:0); Water

References
PMID 18238778, PMID 21873652, PMID 16214399, PMID 8944226, PMID 24549054, PMID 7772607, PMID 14702039, PMID 17974005